Organism: Saccharomyces cerevisiae S288C
Source: YMDB

Proteins
Probable 1-acyl-sn-glycerol-3-phosphate acyltransferase (SLC1, YDL052C, P33333); Glycerol-3-phosphate O-acyltransferase 1 (GPT1, YBL011W, P32784); Glycerol-3-phosphate O-acyltransferase 2 (GPT2, YKR067W, P36148); Lysophospholipid acyltransferase (ALE1, YOR175C, Q08548); CDP-diacylglycerol--glycerol-3-phosphate 3-phosphatidyltransferase (PGS1, YCL004W, P25578); Phosphatidate cytidylyltransferase (CDS1, YBR029C, P38221); Cardiolipin synthase (CRD1, YDL142C, Q07560); Lipase 5 (TGL5, YOR081C, Q12043); Lipase 4 (TGL4, YKR089C, P36165); Phosphatidylglycerophosphatase GEP4, mitochondrial (GEP4, YHR100C, P38812); Taz1p (N1NWI7); Cld1p (N1P9W4); Mitochondrial distribution and morphology protein 35 (MDM35, YKL053C-A, O60200); Mitochondrial distribution and morphology protein 10 (MDM10, YAL010C, P18409); Maintenance of mitochondrial morphology protein 1 (MMM1, YLL006W, P41800); Mitochondrial distribution and morphology protein 34 (MDM34, YGL219C, P53083); Phosphatidate cytidylyltransferase, mitochondrial (TAM41, YGR046W, P53230); Protein UPS1, mitochondrial (UPS1, YLR193C, Q05776); Lysophosphatidic acid:oleoyl-CoA acyltransferase 1 (LOA1, YPR139C, Q06508); Mitochondrial distribution and morphology protein 12 (MDM12, YOL009C, Q92328)

Metabolites
Coenzyme A; Glycerol 3-phosphate; Pyrophosphate; LPA(16:0/0:0); Cytidine triphosphate; Palmityl-CoA; Dihydroxyacetone phosphate; Cytidine monophosphate; NADPH; NADP; hexadec-2-enoyl-CoA; palmitoyl-CoA; hydron; water; phosphate; PA(14:1(9Z)/16:0); PA(16:0/16:1(9Z)); CL(14:1(9Z)/16:0/18:1(9Z)/20:1(11Z)); 1-MLCL(0:0/16:0/16:0/16:0); 2-MLCL(16:0/16:0/16:0/0:0); CDP-DG(14:1(9Z)/16:0); CDP-DG(18:1(9Z)/20:1(11Z)); PGP(14:1(9Z)/16:0); PG(14:1(9Z)/16:0); Glycerone phosphate

Reactions of these enzymes among the pathway's metabolites
1. PA(14:1(9Z)/16:0) + Hydrogen Ion + Cytidine triphosphate => Pyrophosphate + CDP-DG(14:1(9Z)/16:0); enzyme: Phosphatidate cytidylyltransferase (CDS1), Phosphatidate cytidylyltransferase, mitochondrial (TAM41)
2. CDP-DG(14:1(9Z)/16:0) + Glycerol 3-phosphate => PGP(14:1(9Z)/16:0) + Hydrogen Ion + Cytidine monophosphate; enzyme: CDP-diacylglycerol--glycerol-3-phosphate 3-phosphatidyltransferase (PGS1)
3. PGP(14:1(9Z)/16:0) + Water => Phosphate + PG(14:1(9Z)/16:0); enzyme: Phosphatidylglycerophosphatase GEP4, mitochondrial (GEP4)
4. PG(14:1(9Z)/16:0) + CDP-DG(18:1(9Z)/20:1(11Z)) => Cytidine monophosphate + Hydrogen Ion + CL(14:1(9Z)/16:0/18:1(9Z)/20:1(11Z)); enzyme: Cardiolipin synthase (CRD1)
5. CL(14:1(9Z)/16:0/18:1(9Z)/20:1(11Z)) => 1-MLCL(0:0/16:0/16:0/16:0); enzyme: Cld1p (N1P9W4)
6. 2-MLCL(16:0/16:0/16:0/0:0) => CL(14:1(9Z)/16:0/18:1(9Z)/20:1(11Z)); enzyme: Taz1p (N1NWI7)

Pathway: Cardiolipin Biosynthesis CL(14:1(9Z)/16:0/18:1(9Z)/20:1(11Z)) (PW011067)